# Cardiolipin Biosynthesis CL(15:0/a-17:0/a-17:0/22:0) (SMP0300732)

Organism: Mus musculus
Category: Metabolite Pathway / Metabolic

## Summary
Cardiolipin (CL) is an important component of the inner mitochondrial membrane where it constitutes about 20% of the total lipid composition. It is essential for the optimal function of numerous enzymes that are involved in mitochondrial energy metabolism (Wikipedia). Cardiolipin biosynthesis occurs mainly in the mitochondria, but there also exists an alternative synthesis route for CDP-diacylglycerol that takes place in the endoplasmic reticulum. This second route may supplement this pathway. All membrane-localized enzymes are coloured dark green in the image. First, dihydroxyacetone phosphate (or glycerone phosphate) from glycolysis is used by the cytosolic enzyme glycerol-3-phosphate dehydrogenase [NAD(+)] to synthesize sn-glycerol 3-phosphate. Second, the mitochondrial outer membrane enzyme glycerol-3-phosphate acyltransferase esterifies an acyl-group to the sn-1 position of sn-glycerol 3-phosphate to form 1-acyl-sn-glycerol 3-phosphate (lysophosphatidic acid or LPA). Third, the enzyme 1-acyl-sn-glycerol-3-phosphate acyltransferase converts LPA into phosphatidic acid (PA or 1,2-diacyl-sn-glycerol 3-phosphate) by esterifying an acyl-group to the sn-2 position of the glycerol backbone. PA is then transferred to the inner mitochondrial membrane to continue cardiolipin synthesis. Fourth, magnesium-dependent phosphatidate cytidylyltransferase catalyzes the conversion of PA into CDP-diacylglycerol. Fifth, CDP-diacylglycerol--glycerol-3-phosphate 3-phosphatidyltransferase synthesizes phosphatidylglycerophosphate (PGP). Sixth, phosphatidylglycerophosphatase and protein-tyrosine phosphatase dephosphorylates PGP to form phosphatidylglycerol (PG). Last, cardiolipin synthase catalyzes the synthesis of cardiolipin by transferring a phosphatidyl group from a second CDP-diacylglycerol to PG. It requires a divalent metal cation cofactor.

## Proteins
Glycerol-3-phosphate dehydrogenase [NAD(+)], cytoplasmic (Gpd1, P13707); Glycerol-3-phosphate dehydrogenase [NAD(+)], cytoplasmic (Gpd1, Q5DTS5); 1-Acyl-sn-glycerol-3-phosphate acyltransferase epsilon (Agpat5, Q9D1E8); 1-acyl-sn-glycerol-3-phosphate acyltransferase epsilon (Agpat5, Q8CGN6); Phosphatidate cytidylyltransferase 2 (Cds2, Q99L43); Phosphatidate cytidylyltransferase 2 (Cds2, Q6NSU1); CDP-diacylglycerol--glycerol-3-phosphate 3-phosphatidyltransferase, mitochondrial (Pgs1, Q8BHF7); CDP-diacylglycerol--glycerol-3-phosphate 3-phosphatidyltransferase, mitochondrial (Pgs1, Q8R4R7); Phosphatidylglycerophosphatase and protein-tyrosine phosphatase 1 (Ptpmt1, Q66GT5); Phosphatidylglycerophosphatase and protein-tyrosine phosphatase 1 (Ptpmt1, Q9D622); Glycerol-3-phosphate acyltransferase; Cardiolipin synthase

## Genes in the diagram
Gpam, Crls1

## Metabolites
CDP-DG(15:0/15:0); Coenzyme A; Cytidine monophosphate; Cytidine triphosphate; Dihydroxyacetone phosphate; Glycerol 3-phosphate; Hydrogen Ion; LysoPA(15:0/0:0); NAD; NADH; Oleoyl-CoA; PA(15:0/15:0); PG(16:0/16:0); PGP(15:0/15:0); Phosphate; Pyrophosphate; Tetradecanoyl-CoA ; Water

## Reactions among these elements
1. Dihydroxyacetone phosphate + NADH => Glycerol 3-phosphate + NAD; catalyst: Glycerol-3-phosphate dehydrogenase [NAD(+)], cytoplasmic (Gpd1)
2. CDP-DG(15:0/15:0) + Glycerol 3-phosphate => PGP(15:0/15:0) + Cytidine monophosphate; catalyst: CDP-diacylglycerol--glycerol-3-phosphate 3-phosphatidyltransferase, mitochondrial

## References
PMID 3027100, PMID 3755721, PMID 3015943, PMID 1721057, PMID 16682971, PMID 16141072